AGORA2 Escherichia coli MP020980 2: Nucleotide interconversion
Organism: Escherichia coli MP020980 2
86 reactions and 78 genes.

reaction | equation | compartment | EC | gene rule | PMID
23PDE2: 2,3-Cyclic UMP 3-nucleotidohydrolase | 2,3-cyclic UMP(1-) + H2O → 3-UMP(2-) + H+ | cytosol | 3.1.4.16 | ECMP0209802_RS24095 | -
23PDE4: 2,3-Cyclic CMP 3-nucleotidohydrolase | 2,3-Cyclic CMP + H2O → 3-cmp + H+ | cytosol | 3.1.4.16 | ECMP0209802_RS24095 | -
23PDE7: 2,3-Cyclic AMP 3-nucleotidohydrolase | 2,3-Cyclic AMP + H2O → 3-AMP(2-) + H+ | cytosol | 3.1.4.16 | ECMP0209802_RS24095 | -
23PDE9: 2,3-Cyclic GMP 3-nucleotidohydrolase | 2,3-Cyclic GMP + H2O → 3-GMP + H+ | cytosol | 3.1.4.16 | ECMP0209802_RS24095 | -
ADK1: Adenylate Kinase | AMP + ATP ⇌ 2 ADP | cytosol | 2.7.4.3 | 1116139.3.954_17.peg | -
ADK3: Adentylate Kinase (GTP) | AMP + GTP ⇌ ADP + GDP | cytosol | 2.7.4.10, 2.7.4.4 | 1116139.3.954_17.peg | -
ADNCYC: Adenylate Cyclase | ATP → 3,5-cyclic AMP(1-) + Diphosphate | cytosol | 4.6.1.1 | (ECMP0209802_RS07205 or WP_000281680.1 or ECMP0209802_RS03435) or (ECMP0209802_RS07205 or WP_000281680.1 or ECMP0209802_RS03435) | -
PDE1: 3, 5-Cyclic-Nucleotide Phosphodiesterase | 3,5-cyclic AMP(1-) + H2O → AMP + H+ | cytosol | 3.1.4.17, 3.1.4.53 | ECMP0209802_RS07305 | -
ADPRDP: ADPribose Diphosphatase | ADPribose + H2O → AMP + 2 H+ + alpha-D-Ribose 5-phosphate | cytosol | 3.6.1.13 | ECMP0209802_RS07295 or WP_000917117.1 | -
AMPN: AMP nucleosidase | AMP + H2O → Adenine + alpha-D-Ribose 5-phosphate | cytosol | 3.2.2.4 | ECMP0209802_RS12750 or WP_001060247.1 | -
ADD: adenine deaminase | Adenine + H2O + H+ → Hypoxanthine + Ammonium | cytosol | 3.5.4.2 | WP_001402647.1 or ECMP0209802_RS04105 | -
HXAND: hypoxanthine dehydrogenase | H2O + Hypoxanthine + NAD+ → H+ + NADH + Xanthine | cytosol | 1.17.1.4 | ECMP0209802_RS21525 or ECMP0209802_RS08200 or ECMP0209802_RS08195 or ECMP0209802_RS08190 | -
PUNP7: Purine-Nucleoside Phosphorylase (Xanthosine) | phosphate + xanthosine ⇌ alpha-D-Ribose 1-phosphate + Xanthine | cytosol | 2.4.2.-, 2.4.2.1 | ECMP0209802_RS23370 or ECMP0209802_RS10420 or (WP_000084573.1 or WP_000224877.1) | -
PUNP1: Purine-Nucleoside Phosphorylase (Adenosine) | Adenosine + phosphate ⇌ Adenine + alpha-D-Ribose 1-phosphate | cytosol | 2.4.2.1 | ECMP0209802_RS23370 or ECMP0209802_RS10420 or (WP_000224877.1 or WP_000084573.1) | -
AP4AH: Ap4A hydrolase | P(1),P(4)-bis(5-adenosyl) tetraphosphate(4-) + H2O → 2 ADP + 2 H+ | cytosol | 3.6.1.41 | ECMP0209802_RS23070 | -
BPNT: 3, 5-Bisphosphate Nucleotidase | H2O + adenosine 3,5-bismonophosphate(4-) → AMP + phosphate | cytosol | 3.1.3.7, 3.1.3.97 | ECMP0209802_RS24090 | -
CNNH: 3,5-Cyclic-nucleotide 5-nucleotidohydrolase | 3,5-Cyclic nucleotide + H2O ⇌ Nucleoside 5-phosphate | cytosol | - | ECMP0209802_RS07305 | -
CYTDK1: ATPcytidine 5-Phosphotransferase | ATP + Cytidine → ADP + CMP + H+ | cytosol | 2.7.1.213, 2.7.1.48 | ECMP0209802_RS12090 or WP_001295424.1 or (ECMP0209802_RS08640 or WP_000808376.1) | -
CYTDK2: cytidine kinase (GTP) | Cytidine + GTP → CMP + GDP + H+ | cytosol | 2.7.1.213, 2.7.1.48 | ECMP0209802_RS12090 or WP_001295424.1 or (ECMP0209802_RS08640 or WP_000808376.1) | -
CYTK1: Cytidylate Kinase (CMP) | ATP + CMP ⇌ ADP + CDP | cytosol | 2.7.4.14, 2.7.4.25 | WP_000125016.1 or ECMP0209802_RS18570 | -
ADK5: adenylate kinase (CTP) | AMP + CTP ⇌ ADP + CDP | cytosol | - | 1116139.3.954_17.peg | -
NDPK3: Nucleoside-Diphosphate Kinase (ATP:CDP) | ATP + CDP ⇌ ADP + CTP | cytosol | 2.7.4.6 | ECMP0209802_RS09890 or WP_000963837.1 | -
DCTPD2: dCTP deaminase | CTP + H2O + H+ → Ammonium + UTP | cytosol | 3.5.4.13 | WP_001234767.1 or ECMP0209802_RS12095 | -
CTPS1: CTP Synthase (NH3) | ATP + Ammonium + UTP → ADP + CTP + 2 H+ + phosphate | cytosol | 6.3.4.2 | ECMP0209802_RS08755 or (WP_000207684.1 or ECMP0209802_RS06600) | -
RNTR3: ribonucleoside-triphosphate reductase (CTP) | CTP + Reduced thioredoxin → dCTP + H2O + Oxidized thioredoxin | cytosol | 1.17.4.2 | ECMP0209802_RS23980 | -
ADK8: adenylate kinase (dCTP) | AMP + dCTP ⇌ ADP + dCDP | cytosol | - | 1116139.3.954_17.peg | -
CYTK2: Cytidylate Kinase (dCMP) | ATP + dCMP ⇌ ADP + dCDP | cytosol | 2.7.4.13, 2.7.4.14, 2.7.4.25 | ECMP0209802_RS18570 or WP_000125016.1 | -
NDPK7: Nucleoside-Diphosphate Kinase (ATP:dCDP) | ATP + dCDP ⇌ ADP + dCTP | cytosol | 2.7.4.6 | ECMP0209802_RS09890 or WP_000963837.1 | -
DCTPD: dCTP deaminase | dCTP + H2O + H+ → dUTP + Ammonium | cytosol | 3.5.4.13 | WP_001234767.1 or ECMP0209802_RS12095 | -
ADK11: adenylate kinase (dUTP) | AMP + dUTP ⇌ ADP + dUDP | cytosol | - | 1116139.3.954_17.peg | -
NDPK6: Nucleoside-Diphosphate Kinase (ATP:dUDP) | ATP + dUDP ⇌ ADP + dUTP | cytosol | 2.7.4.6 | ECMP0209802_RS09890 or WP_000963837.1 | -
URIDK3: ATP:dUMP Phosphotransferase | ATP + dUMP ⇌ ADP + dUDP | cytosol | 3.2.1.18 | WP_001295237.1 or ECMP0209802_RS24750 or ECMP0209802_RS04200 | -
CYTDK4: UTPcytidine 5-phosphotransferase | Cytidine + UTP → CMP + H+ + UDP | cytosol | 2.7.1.48 | ECMP0209802_RS12090 or WP_001295424.1 or (ECMP0209802_RS08640 or WP_000808376.1) | -
NDPK2: Nucleoside-Diphosphate Kinase (ATP:UDP) | ATP + UDP ⇌ ADP + UTP | cytosol | 2.7.4.6 | 1116139.3.3280_16.peg | -
RNTR4: ribonucleoside-triphosphate reductase (UTP) | Reduced thioredoxin + UTP → dUTP + H2O + Oxidized thioredoxin | cytosol | 1.17.4.2 | ECMP0209802_RS23980 | -
UTPATPT: Uridine triphosphate:AMP phosphotransferase | AMP + UTP ⇌ ADP + UDP | cytosol | 2.7.4.10 | 1116139.3.954_17.peg | -
RNDR3: Ribonucleoside-Diphosphate Reductase (CDP) | CDP + Reduced thioredoxin → dCDP + H2O + Oxidized thioredoxin | cytosol | 1.17.4.1 | (ECMP0209802_RS01330 or ECMP0209802_RS11230) or (ECMP0209802_RS09290 and ECMP0209802_RS09300 and ECMP0209802_RS09295) or (ECMP0209802_RS11235 or ECMP0209802_RS01325) | -
DGK1: Deoxyguanylate Kinase (dGMP:ATP) | ATP + dGMP ⇌ ADP + dGDP | cytosol | 2.7.4.12, 2.7.4.13, 2.7.4.8 | (ECMP0209802_RS24750 or ECMP0209802_RS04200 or WP_001295237.1) or (WP_001295237.1 or ECMP0209802_RS24750 or ECMP0209802_RS04200) | -
ADK9: adenylate kinase (dGTP) | AMP + dGTP ⇌ ADP + dGDP | cytosol | - | 1116139.3.954_17.peg | -
NDPK5: Nucleoside-Diphosphate Kinase (ATP:dGDP) | ATP + dGDP ⇌ ADP + dGTP | cytosol | 2.7.4.6 | ECMP0209802_RS09890 or WP_000963837.1 | -
NTPTP1: Nucleoside triphosphate tripolyhydrolase | dGTP + H2O → Deoxyguanosine + triphosphate(5-) | cytosol | 3.1.5.1 | WP_000057067.1 | -
ADK2: adenylate kinase (Inorganic triphosphate) | AMP + triphosphate(5-) ⇌ ADP + Diphosphate | cytosol | 2.7.4.3 | WP_001220233.1 or ECMP0209802_RS20635 | -
DURIK1: Deoxyuridine Kinase (ATP:Deoxyuridine) | ATP + Deoxyuridine → ADP + dUMP + H+ | cytosol | 2.7.1.145, 2.7.1.21 | (ECMP0209802_RS16505 or WP_000068076.1) or WP_001173673.1 | -
TMDS: Thymidylate Synthase | dUMP + 5,10-Methylenetetrahydrofolate → 7,8-Dihydrofolate + dTMP | cytosol | 2.1.1.45 | 1116139.3.3601_20.peg or 1116139.3.5146_20.peg | -
DTMPK: DTMP Kinase | ATP + dTMP → ADP + dTDP | cytosol | 2.7.4.12, 2.7.4.13, 2.7.4.9 | WP_001257000.1 or ECMP0209802_RS17335 | -
ADK10: adenylate kinase (dTTP) | AMP + dTTP ⇌ ADP + dTDP | cytosol | - | 1116139.3.954_17.peg | -
NDPK4: Nucleoside-Diphosphate Kinase (ATP:dTDP) | ATP + dTDP ⇌ ADP + dTTP | cytosol | 2.7.4.6 | ECMP0209802_RS09890 or WP_000963837.1 | -
DURIPP: Deoxyuridine Phosphorylase | Deoxyuridine + phosphate ⇌ 2-Deoxy-D-ribose 1-phosphate + uracil | cytosol | 2.4.2.1, 2.4.2.2, 2.4.2.3, 2.4.2.4 | ECMP0209802_RS23370 or (WP_000084573.1 or WP_000224877.1) | -
GTPDPDP: guanosine-5-triphosphate,3-diphosphate diphosphatase | Guanosine 3-diphosphate 5-triphosphate + H2O → H+ + phosphate + Guanosine 3,5-bis(diphosphate) | cytosol | 3.6.1.40 | WP_001299253.1 or ECMP0209802_RS03575 | -
PPGPPDP: guanosine-3,5-bis(diphosphate) 3-diphosphatase | H2O + Guanosine 3,5-bis(diphosphate) → GDP + Diphosphate | cytosol | 3.1.7.2 | ECMP0209802_RS08735 or ECMP0209802_RS04190 | -
INSH: Inosine hydrolase | H2O + Inosine → Hypoxanthine + D-ribose | cytosol | 3.2.2.8 | ECMP0209802_RS23170 or ECMP0209802_RS11580 | -
NDPK1: Nucleoside-Diphosphate Kinase (ATP:GDP) | ATP + GDP ⇌ ADP + GTP | cytosol | 2.7.4.6 | ECMP0209802_RS09890 or WP_000963837.1 | -
NDPK10: Nucleoside-Diphosphate Kinase (ATP:DIDP) | ATP + dIDP ⇌ ADP + dITP(4-) | cytosol | 2.7.4.6 | WP_000963837.1 | -
NPPH: ATP:nucleoside-phosphate phosphotransferase | ATP + Nucleoside phosphate ⇌ ADP + Nucleoside diphosphate | cytosol | - | WP_001295237.1 or ECMP0209802_RS04200 or ECMP0209802_RS24750 | -
NTD6: 5-Nucleotidase (dAMP) | dAMP(2-) + H2O → 2-deoxyadenosine + phosphate | cytosol | 3.1.3.5, 3.1.3.89 | ECMP0209802_RS02670 or ECMP0209802_RS20605 | -
DADA: Deoxyadenosine Deaminase | 2-deoxyadenosine + H2O + H+ → Deoxyinosine + Ammonium | cytosol | 3.5.4.4 | ECMP0209802_RS14460 or WP_001402270.1 | -
NTD7: 5-Nucleotidase (AMP) | AMP + H2O → Adenosine + phosphate | cytosol | 3.1.3.5 | ECMP0209802_RS02670 or ECMP0209802_RS20605 | -
ADNK1: Adenosine Kinase | Adenosine + ATP → ADP + AMP + H+ | cytosol | 2.7.1.20, 2.7.1.74 | ECMP0209802_RS22825 or WP_001269520.1 | -
NTD8: 5-Nucleotidase (dGMP) | dGMP + H2O → Deoxyguanosine + phosphate | cytosol | 3.1.3.5, 3.1.3.89 | ECMP0209802_RS02670 or ECMP0209802_RS20605 | -
PDE4: 3, 5-Cyclic-Nucleotide Phosphodiesterase | 3,5-cyclic GMP(1-) + H2O → GMP + H+ | cytosol | 3.1.4.17, 3.1.4.35 | ECMP0209802_RS07305 | -
GK1: Guanylate Kinase (GMP:ATP) | ATP + GMP ⇌ ADP + GDP | cytosol | 2.7.4.8 | (WP_001295237.1 or ECMP0209802_RS04200 or ECMP0209802_RS24750) or (WP_001295237.1 or ECMP0209802_RS24750 or ECMP0209802_RS04200) | -
GK2: guanylate kinase (GMPdATP) | dATP + GMP ⇌ dADP + GDP | cytosol | 2.7.4.8 | ECMP0209802_RS04200 or ECMP0209802_RS24750 or WP_001295237.1 | -
ADK7: adenylate kinase (dATP) | AMP + dATP ⇌ ADP + dADP | cytosol | - | 1116139.3.954_17.peg | -
NDPK8: Nucleoside-Diphosphate Kinase (ATP:dADP) | ATP + dADP ⇌ ADP + dATP | cytosol | 2.7.4.6 | ECMP0209802_RS09890 or WP_000963837.1 | -
r0345: ATP:AMP Phosphotransferase Ec:2.7.4.11 | ATP + dAMP(2-) ⇌ ADP + dADP | cytosol | 2.7.4.11 | WP_001220233.1 or ECMP0209802_RS20635 | -
GMPR: GMP Reductase | GMP + 2 H+ + NADPH → IMP + NADP+ + Ammonium | cytosol | 1.7.1.7 | 1116139.3.478.peg | -
ADSS: Adenylosuccinate Synthase | L-aspartate + GTP + IMP → N6-(1,2-Dicarboxyethyl)-AMP + GDP + 2 H+ + phosphate | cytosol | 6.3.4.4 | 1116139.3.160.peg | -
IMPD: IMP Dehydrogenase | H2O + IMP + NAD+ → H+ + NADH + Xanthosine 5-phosphate | cytosol | 1.1.1.205 | 1116139.3.3268_19.peg | -
GMPS2: GMP Synthase | ATP + L-glutamine + H2O + Xanthosine 5-phosphate → AMP + L-glutamate + GMP + 2 H+ + Diphosphate | cytosol | 6.3.5.2 | 1116139.3.3269_17.peg | -
NTD9: 5-Nucleotidase (GMP) | GMP + H2O → Guanosine + phosphate | cytosol | 3.1.3.5 | ECMP0209802_RS20605 or ECMP0209802_RS02670 | -
GNNUC: Guanosine ribohydrolase | Guanosine + H2O → Guanine + D-ribose | cytosol | 3.2.2.1 | ECMP0209802_RS23170 or ECMP0209802_RS11580 | -
GSNK: guanosine kinase | ATP + Guanosine → ADP + GMP + H+ | cytosol | 2.7.1.73 | ECMP0209802_RS20620 | -
r1384: Guanosine Aminohydrolase | Guanosine + H2O + H+ ⇌ Ammonium + xanthosine | cytosol | 3.5.4.15 | ECMP0209802_RS12285 | -
XTSNH: Xanthosine hydrolase | H2O + xanthosine → D-ribose + Xanthine | cytosol | 3.2.2.8 | ECMP0209802_RS11580 or ECMP0209802_RS23170 | -
NTD10: 5-Nucleotidase (XMP) | H2O + Xanthosine 5-phosphate → phosphate + xanthosine | cytosol | 3.1.3.5 | ECMP0209802_RS20605 or ECMP0209802_RS02670 | -
RNDR1: Ribonucleoside-Diphosphate Reductase (ADP) | ADP + Reduced thioredoxin → dADP + H2O + Oxidized thioredoxin | cytosol | 1.17.4.1 | (ECMP0209802_RS11230 or ECMP0209802_RS01330) or (ECMP0209802_RS09290 and ECMP0209802_RS09300 and ECMP0209802_RS09295) or (ECMP0209802_RS11235 or ECMP0209802_RS01325) | -
RNDR2: Ribonucleoside-Diphosphate Reductase (GDP) | GDP + Reduced thioredoxin → dGDP + H2O + Oxidized thioredoxin | cytosol | 1.17.4.1 | (ECMP0209802_RS01330 or ECMP0209802_RS11230) or (ECMP0209802_RS09300 and ECMP0209802_RS09290 and ECMP0209802_RS09295) or (ECMP0209802_RS11235 or ECMP0209802_RS01325) | -
RNDR4: Ribonucleoside-Diphosphate Reductase (UDP) | Reduced thioredoxin + UDP → dUDP + H2O + Oxidized thioredoxin | cytosol | 1.17.4.1 | (ECMP0209802_RS01330 or ECMP0209802_RS11230) or (ECMP0209802_RS09295 and ECMP0209802_RS09300 and ECMP0209802_RS09290) or (ECMP0209802_RS11235 or ECMP0209802_RS01325) | -
RNTR1: ribonucleoside-triphosphate reductase (ATP) | ATP + Reduced thioredoxin → dATP + H2O + Oxidized thioredoxin | cytosol | 1.17.4.2 | ECMP0209802_RS23980 | -
RNTR2: ribonucleoside-triphosphate reductase (GTP) | GTP + Reduced thioredoxin → dGTP + H2O + Oxidized thioredoxin | cytosol | 1.17.4.2 | ECMP0209802_RS23980 | -
SADT: Sulfate Adenylyltransferase | ATP + H+ + sulfate → 5-adenylyl sulfate(2-) + Diphosphate | cytosol | 2.7.7.4 | 1116139.3.3483_9.peg or 1116139.3.3484_10.peg | -
ADSK: Adenylyl-Sulfate Kinase | 5-adenylyl sulfate(2-) + ATP → ADP + H+ + Phosphoadenosine phosphosulfate | cytosol | 2.7.1.25 | 1116139.3.3482.peg | -
TMDK1: Thymidine Kinase (ATP:Thymidine) | ATP + Thymidine → ADP + dTMP + H+ | cytosol | 2.7.1.145, 2.7.1.21 | (WP_000068076.1 or ECMP0209802_RS16505) or WP_001173673.1 | -
UMPK: UMP Kinase | ATP + UMP ⇌ ADP + UDP | cytosol | 2.7.4.14, 2.7.4.22, 2.7.4.4 | (WP_001220233.1 or ECMP0209802_RS20635) or (WP_001295237.1 or ECMP0209802_RS04200 or ECMP0209802_RS24750) | -
CYTDK3: ITPcytidine 5-phosphotransferase | Cytidine + ITP(3-) → CMP + H+ + IDP(3-) | cytosol | 2.7.4.14 | (ECMP0209802_RS18570 or WP_000125016.1) or (ECMP0209802_RS08640 or WP_000808376.1) | -
NDPK9: Nucleoside-Diphosphate Kinase (ATP:IDP) | ATP + IDP(3-) ⇌ ADP + ITP(3-) | cytosol | 2.7.4.6 | ECMP0209802_RS09890 or WP_000963837.1 | -

Genes: ECMP0209802_RS24095, WP_001402647.1, ECMP0209802_RS04105, 1116139.3.954_17.peg, WP_001220233.1, ECMP0209802_RS20635, ECMP0209802_RS07205, WP_000281680.1, ECMP0209802_RS03435, ECMP0209802_RS22825, WP_001269520.1, ECMP0209802_RS07295, WP_000917117.1, 1116139.3.3482.peg, 1116139.3.160.peg, ECMP0209802_RS12750, WP_001060247.1, ECMP0209802_RS23070, ECMP0209802_RS24090, ECMP0209802_RS07305, ECMP0209802_RS08755, WP_000207684.1, ECMP0209802_RS06600, ECMP0209802_RS12090, WP_001295424.1, ECMP0209802_RS08640, WP_000808376.1, ECMP0209802_RS18570, WP_000125016.1, ECMP0209802_RS14460, WP_001402270.1, WP_001234767.1, ECMP0209802_RS12095, ECMP0209802_RS24750, ECMP0209802_RS04200, WP_001295237.1, WP_001257000.1, ECMP0209802_RS17335, ECMP0209802_RS16505, WP_000068076.1, WP_001173673.1, ECMP0209802_RS23370, WP_000084573.1, WP_000224877.1, 1116139.3.478.peg, 1116139.3.3269_17.peg, ECMP0209802_RS23170, ECMP0209802_RS11580, ECMP0209802_RS20620, WP_001299253.1, ECMP0209802_RS03575, ECMP0209802_RS21525, ECMP0209802_RS08200, ECMP0209802_RS08195, ECMP0209802_RS08190, 1116139.3.3268_19.peg, ECMP0209802_RS09890, WP_000963837.1, 1116139.3.3280_16.peg, ECMP0209802_RS20605, ECMP0209802_RS02670, WP_000057067.1, ECMP0209802_RS08735, ECMP0209802_RS04190, ECMP0209802_RS10420, ECMP0209802_RS11230, ECMP0209802_RS01330, ECMP0209802_RS09290, ECMP0209802_RS09300, ECMP0209802_RS09295, ECMP0209802_RS11235, ECMP0209802_RS01325, ECMP0209802_RS23980, 1116139.3.3483_9.peg, 1116139.3.3484_10.peg, 1116139.3.3601_20.peg, 1116139.3.5146_20.peg, ECMP0209802_RS12285